Generic genome-scale metabolic model of Homo sapiens (QuantitativeBiology/ai-hackathon-humangem): Blood group biosynthesis
Organism: Homo sapiens
45 reactions and 20 genes.

1. UDP-GlcNAc:betaGal beta-1,3-N-acetylglucosaminyltransferase (LacCer pool) (MAR08275), EC 2.4.1.206
   LacCer pool + UDP-N-acetylglucosamine => H+ + lc3Cer + UDP  (Golgi apparatus)
   Genes: B3GNT5

2. beta-1,3-galactosyltransferase (lc3Cer) (MAR08276), EC 2.4.1.-
   lc3Cer + UDP-galactose => H+ + lc4Cer + UDP  (Golgi apparatus)
   Genes: B3GALT5

3. type 1 galactoside alpha-(1,2)-fucosyltransferase (GDP-L-fucose) (MAR08262), EC 2.4.1.69
   GDP-L-fucose + lc4Cer => GDP + H+ + type I H glycolipid  (Golgi apparatus)
   Genes: FUT1 or FUT2

4. type I H glycolipid to G00042 conversion (MAR08263)
   type I H glycolipid + UDP-N-acetyl-D-galactosamine => H+ + type I A glycolipid + UDP  (Golgi apparatus)
   Genes: ABO

5. 3-galactosyl-N-acetylglucosaminide 4-alpha-L-fucosyltransferase (GDP-L-fucose) (MAR08264), EC 2.4.1.65
   GDP-L-fucose + type I A glycolipid => fucacgalfucgalacglcgalgluside heparan sulfate + GDP + H+  (Golgi apparatus)
   Genes: FUT5 or FUT6 or FUT3

6. type I H glycolipid to type I B glycolipid conversion (MAR08267), EC 2.4.1.40
   type I H glycolipid + UDP-galactose => H+ + type I B glycolipid + UDP  (Golgi apparatus)
   Genes: ABO

7. 3-galactosyl-N-acetylglucosaminide 4-alpha-L-fucosyltransferase (GDP-L-fucose) (MAR08268), EC 2.4.1.65
   GDP-L-fucose + type I B glycolipid => fucgalfucgalacglcgalgluside heparan sulfate + GDP + H+  (Golgi apparatus)
   Genes: FUT5 or FUT6 or FUT3

8. 3-galactosyl-N-acetylglucosaminide 4-alpha-L-fucosyltransferase (GDP-L-fucose) (MAR08271), EC 2.4.1.65
   GDP-L-fucose + type I H glycolipid => GDP + H+ + Leb Glycolipid  (Golgi apparatus)
   Genes: FUT3 or FUT5
   Evidence: PMID 12493760, 1977660, 7721776

9. N-acetyllactosaminide alpha-2,3-sialyltransferase (CMP-N-acetylneuraminate) (MAR08318), EC 2.4.3.6
   CMP-N-acetylneuraminate + lc4Cer => acngalacglcgalgluside heparan sulfate + CMP + H+  (Golgi apparatus)
   Genes: ST3GAL4 or ST3GAL3

10. fucosyltransferase 3 (Lewis blood group) (acngalacglcgalgluside heparan sulfate) (MAR08319), EC 2.4.1.-
   acngalacglcgalgluside heparan sulfate + GDP-L-fucose => GDP + H+ + IV3Neu5Ac,III4Fuc-Lc4Cer  (Golgi apparatus)
   Genes: FUT3

11. UDP-GlcNAc:betaGal beta-1,3-N-acetylglucosaminyltransferase (lc3Cer) (MAR08277), EC 2.4.1.-
   lc3Cer + UDP-galactose => H+ + lactoneotetraosylceramide + UDP  (Golgi apparatus)
   Genes: B3GNT3

12. UDP-GlcNAc:betaGal beta-1,3-N-acetylglucosaminyltransferase (lactoneotetraosylceramide) (MAR08278), EC 2.4.1.-
   lactoneotetraosylceramide + UDP-N-acetylglucosamine => H+ + nLc5Cer + UDP  (Golgi apparatus)
   Genes: B3GNT2

13. beta-1,4-galactosyltransferase (nLc5Cer) (MAR00081), EC 2.4.1.-
   nLc5Cer + UDP-galactose => H+ + nLc6Cer + UDP  (Golgi apparatus)
   Genes: B4GALT1 or B4GALT2 or B4GALT4 or B4GALT3
   Evidence: PMID 10072769

14. type 1 galactoside alpha-(1,2)-fucosyltransferase (GDP-L-fucose) (MAR08291), EC 2.4.1.69
   GDP-L-fucose + nLc6Cer => GDP + H+ + VI2Fuc-nLc6  (Golgi apparatus)
   Genes: FUT1 or FUT2

15. UDP-N-acetyl-D-galactosamine to acgalfucgalacglcgal14acglcgalgluside... conversion (MAR08292), EC 2.4.1.40
   UDP-N-acetyl-D-galactosamine + VI2Fuc-nLc6 => acgalfucgalacglcgal14acglcgalgluside heparan sulfate + H+ + UDP  (Golgi apparatus)
   Genes: ABO

16. UDP-GlcNAc:betaGal beta-1,3-N-acetylglucosaminyltransferase (MAR08293), EC 2.4.1.-
   acgalfucgalacglcgal14acglcgalgluside heparan sulfate + UDP-galactose => galacgalfucgalacglcgal14acglcgalgluside heparan sulfate + H+ + UDP  (Golgi apparatus)
   Genes: B3GNT3

17. type 1 galactoside alpha-(1,2)-fucosyltransferase (MAR08294), EC 2.4.1.69
   galacgalfucgalacglcgal14acglcgalgluside heparan sulfate + GDP-L-fucose => fucgalacgalfucgalacglcgal14acglcgalgluside heparan sulfate + GDP + H+  (Golgi apparatus)
   Genes: FUT1 or FUT2

18. fucgalacgalfucgalacglcgal14acglcgalglusi... to type IIIAb conversion (MAR08295), EC 2.4.1.40
   fucgalacgalfucgalacglcgal14acglcgalgluside heparan sulfate + UDP-N-acetyl-D-galactosamine => H+ + type IIIAb + UDP  (Golgi apparatus)
   Genes: ABO

19. UDP-galactose to galfucgalacglcgal14acglcgalglus... conversion (MAR08298), EC 2.4.1.40
   UDP-galactose + VI2Fuc-nLc6 => G00083 + H+ + UDP  (Golgi apparatus)
   Genes: ABO

20. fucosyltransferase (GDP-L-fucose) (MAR08330), EC 2.4.1.-
   GDP-L-fucose + VI2Fuc-nLc6 => fucfucgalacglcgal14acglcgalgluside heparan sulfate + GDP + H+  (Golgi apparatus)
   Genes: FUT9

21. fucosyltransferase (fucfucgalacglcgal14acglcgalgluside heparan sulfate) (MAR08331), EC 2.4.1.-
   fucfucgalacglcgal14acglcgalgluside heparan sulfate + GDP-L-fucose => fucfucfucgalacglcgal14acglcgalgluside heparan sulfate + GDP + H+  (Golgi apparatus)
   Genes: FUT9

22. UDP-GlcNAc:betaGal beta-1,3-N-acetylglucosaminyltransferase (nLc6Cer) (MAR08305), EC 2.4.1.149
   nLc6Cer + UDP-N-acetylglucosamine => H+ + nLc7Cer + UDP  (Golgi apparatus)
   Genes: B3GNT2

23. UDP-GlcNAc:betaGal beta-1,3-N-acetylglucosaminyltransferase (nLc7Cer) (MAR08306), EC 2.4.1.-
   nLc7Cer + UDP-galactose => H+ + nLc8Cer + UDP  (Golgi apparatus)
   Genes: B3GNT3

24. fucosyltransferase (GDP-L-fucose) (MAR08307), EC 2.4.1.-
   GDP-L-fucose + nLc8Cer => fucgalacglc13galacglcgal14acglcgalgluside heparan sulfate + GDP + H+  (Golgi apparatus)
   Genes: FUT9

25. fucosyltransferase (fucgalacglc13galacglcgal14acglcgalgluside heparan sulfate) (MAR08308), EC 2.4.1.-
   fucgalacglc13galacglcgal14acglcgalgluside heparan sulfate + GDP-L-fucose => fucfucgalacglc13galacglcgal14acglcgalgluside heparan sulfate + GDP + H+  (Golgi apparatus)
   Genes: FUT9

26. fucosyltransferase (MAR08309), EC 2.4.1.-
   fucfucgalacglc13galacglcgal14acglcgalgluside heparan sulfate + GDP-L-fucose => fucfucfucgalacglc13galacglcgal14acglcgalgluside heparan sulfate + GDP + H+  (Golgi apparatus)
   Genes: FUT9

27. glucosaminyl (N-acetyl) transferase 2 (I blood group) (nLc6Cer) (MAR08316), EC 2.4.1.150
   nLc6Cer + UDP-N-acetylglucosamine => G00077 + H+ + UDP  (Golgi apparatus)
   Genes: GCNT2

28. beta-1,4-galactosyltransferase (G00077) (MAR00082), EC 2.4.1.-
   G00077 + UDP-galactose => H+ + iso-nLc8Cer + UDP  (Golgi apparatus)
   Genes: B4GALT1 or B4GALT2 or B4GALT3 or B4GALT4
   Evidence: PMID 9405390, 9792633

29. Galactoside 2-Alpha-L-Fucosyltransferase 1 (MAR01083), EC 2.4.1.69
   2 GDP-L-fucose + iso-nLc8Cer => fucfucgalacglcgalacglcgal14acglcgalgluside heparan sulfate + 2 GDP + 2 H+  (Golgi apparatus)
   Genes: FUT1
   Evidence: PMID 2118655

30. ABO, alpha 1-3-N-acetylgalactosaminyltransferase and alpha 1-3-galactosyltransferase (MAR08302), EC 2.4.1.40
   fucfucgalacglcgalacglcgal14acglcgalgluside heparan sulfate + 2 UDP-galactose => galgalfucfucgalacglcgalacglcgal14acglcgalgluside heparan sulfate + 2 H+ + 2 UDP  (Golgi apparatus)
   Genes: ABO

31. fucosyltransferase (GDP-L-fucose) (MAR08332), EC 2.4.1.-
   GDP-L-fucose + nLc6Cer => GDP + H+ + V3Fuc-nLc6Cer  (Golgi apparatus)
   Genes: FUT9

32. fucosyltransferase (GDP-L-fucose) (MAR08333), EC 2.4.1.-
   GDP-L-fucose + V3Fuc-nLc6Cer => fucfuc132galacglcgal14acglcgalgluside heparan sulfate + GDP + H+  (Golgi apparatus)
   Genes: FUT9

33. fucosyltransferase (GDP-L-fucose) (MAR08334), EC 2.4.1.-
   GDP-L-fucose + nLc6Cer => GDP + H+ + III3Fuc-nLc6Cer  (Golgi apparatus)
   Genes: FUT9

34. ST3 beta-galactoside alpha-2,3-sialyltransferase (CMP-N-acetylneuraminate) (MAR08337), EC 2.4.3.6
   CMP-N-acetylneuraminate + nLc6Cer => CMP + H+ + VI3NeuAc-nLc6Cer  (Golgi apparatus)
   Genes: ST3GAL6

35. type 1 galactoside alpha-(1,2)-fucosyltransferase (GDP-L-fucose) (MAR08280), EC 2.4.1.69
   GDP-L-fucose + lactoneotetraosylceramide => GDP + H+ + type II H glycolipid  (Golgi apparatus)
   Genes: FUT1 or FUT2

36. type II H glycolipid to galfuc12gal14acglcgalgluside heparan... conversion (MAR08281), EC 2.4.1.40
   type II H glycolipid + UDP-galactose => galfuc12gal14acglcgalgluside heparan sulfate + H+ + UDP  (Golgi apparatus)
   Genes: ABO

37. type II H glycolipid to acgalfuc12gal14acglcgalgluside heparan... conversion (MAR08284), EC 2.4.1.40
   type II H glycolipid + UDP-N-acetyl-D-galactosamine => acgalfuc12gal14acglcgalgluside heparan sulfate + H+ + UDP  (Golgi apparatus)
   Genes: ABO

38. UDP-GlcNAc:betaGal beta-1,3-N-acetylglucosaminyltransferase (MAR08285), EC 2.4.1.-
   acgalfuc12gal14acglcgalgluside heparan sulfate + UDP-galactose => galacgalfuc12gal14acglcgalgluside heparan sulfate + H+ + UDP  (Golgi apparatus)
   Genes: B3GNT3

39. type 1 galactoside alpha-(1,2)-fucosyltransferase (MAR08286), EC 2.4.1.69
   galacgalfuc12gal14acglcgalgluside heparan sulfate + GDP-L-fucose => GDP + H+ + type III H glycolipid  (Golgi apparatus)
   Genes: FUT1 or FUT2

40. G00058 to G00059 conversion (MAR08288), EC 2.4.1.40
   type III H glycolipid + UDP-N-acetyl-D-galactosamine => H+ + type III A glycolipid + UDP  (Golgi apparatus)
   Genes: ABO

41. alpha-(1,3)-fucosyltransferase (type II H glycolipid) (MAR08287), EC 2.4.1.152
   GDP-L-fucose + type II H glycolipid => GDP + H+ + Ley Glycolipid  (Golgi apparatus)
   Genes: FUT9
   Evidence: PMID 10386598

42. fucosyltransferase (GDP-L-fucose) (MAR08322), EC 2.4.1.-
   GDP-L-fucose + lactoneotetraosylceramide => GDP + H+ + lacto-N-fucopentaosyl-III-ceramide  (Golgi apparatus)
   Genes: FUT9

43. ST3 beta-galactoside alpha-2,3-sialyltransferase (CMP-N-acetylneuraminate) (MAR08325), EC 2.4.3.6
   CMP-N-acetylneuraminate + lactoneotetraosylceramide => CMP + H+ + sialyl-3-paragloboside  (Golgi apparatus)
   Genes: ST3GAL6

44. fucosyltransferase (GDP-L-fucose) (MAR08326), EC 2.4.1.-
   GDP-L-fucose + sialyl-3-paragloboside => GDP + H+ + IV3NeuAc,III3Fuc-nLc4Cer  (Golgi apparatus)
   Genes: FUT9

45. ST8 alpha-N-acetyl-neuraminide alpha-2,8-sialyltransferase (CMP-N-acetylneuraminate) (MAR08327), EC 2.4.99.-
   CMP-N-acetylneuraminate + sialyl-3-paragloboside => 3,8-LD1 + CMP + H+  (Golgi apparatus)
   Genes: ST8SIA5

Genes: B4GALT1, B4GALT2, B4GALT4, B4GALT3, FUT1, FUT2, ABO, FUT5, FUT6, FUT3, B3GNT5, B3GALT5, B3GNT3, B3GNT2, FUT9, GCNT2, ST3GAL4, ST3GAL3, ST3GAL6, ST8SIA5